One subsystem of modelSbo (franciscozorrilla/Chalmers-iGEM2018), a genome-scale metabolic model of an organism or community that the file does not name: 200 reactions and 23 genes (part 2 of 2).

105. PI 3,5-P2 phosphatase (1-16:0, 2-16:1), cell envelope, EC 3.1.3.-, 3.1.3.36
   H2O + 1-phosphatidyl-1D-myo-inositol 3,5-bisphosphate (1-16:0, 2-16:1) => 1-phosphatidyl-1D-myo-inositol 3-phosphate (1-16:0, 2-16:1) + phosphate  (cell envelope)
   Genes: KQC41046.1 or KQC41448.1
   Note: Included by getModelFromHomology

106. PI 3-P phosphatase (1-16:0, 2-16:1), cell envelope, EC 3.1.3.-, 3.1.3.36
   H2O + 1-phosphatidyl-1D-myo-inositol 3-phosphate (1-16:0, 2-16:1) => 1-phosphatidyl-1D-myo-inositol (1-16:0, 2-16:1) + phosphate  (cell envelope)
   Genes: KQC41046.1 or KQC41448.1
   Note: Included by getModelFromHomology

107. phosphatidylinositol 4-kinase (1-16:0, 2-16:1), cell envelope, EC 2.7.1.67
   ATP + 1-phosphatidyl-1D-myo-inositol (1-16:0, 2-16:1) => H+ + ADP + 1-phosphatidyl-1D-myo-inositol 4-phosphate (1-16:0, 2-16:1)  (cell envelope)
   Genes: KQC41583.1 or KQC42389.1 or KQC43062.1 or KQC43063.1
   Note: Included by getModelFromHomology

108. PI 4-P 5-kinase (1-16:0, 2-16:1), cell envelope, EC 2.7.1.68
   ATP + 1-phosphatidyl-1D-myo-inositol 4-phosphate (1-16:0, 2-16:1) => H+ + ADP + 1-phosphatidyl-1D-myo-inositol 4,5-bisphosphate (1-16:0, 2-16:1)  (cell envelope)
   Genes: KQC44772.1
   Note: Included by getModelFromHomology

109. PI 4,5-P2 phosphatase (1-16:0, 2-16:1), cell envelope, EC 3.1.3.-, 3.1.3.36
   1-phosphatidyl-1D-myo-inositol 4,5-bisphosphate (1-16:0, 2-16:1) + H2O => 1-phosphatidyl-1D-myo-inositol 4-phosphate (1-16:0, 2-16:1) + phosphate  (cell envelope)
   Genes: KQC41046.1 or KQC41448.1 or KQC43210.1
   Note: Included by getModelFromHomology

110. PI 4-P phosphatase (1-16:0, 2-16:1), cell envelope, EC 3.1.3.-, 3.1.3.36
   1-phosphatidyl-1D-myo-inositol 4-phosphate (1-16:0, 2-16:1) + H2O => 1-phosphatidyl-1D-myo-inositol (1-16:0, 2-16:1) + phosphate  (cell envelope)
   Genes: KQC41046.1 or KQC41448.1
   Note: Included by getModelFromHomology

111. PI 3,5-P2 phosphatase (1-16:1, 2-16:1), cell envelope, EC 3.1.3.-, 3.1.3.36
   H2O + 1-phosphatidyl-1D-myo-inositol 3,5-bisphosphate (1-16:1, 2-16:1) => phosphate + 1-phosphatidyl-1D-myo-inositol 3-phosphate (1-16:1, 2-16:1)  (cell envelope)
   Genes: KQC41046.1 or KQC41448.1
   Note: Included by getModelFromHomology

112. PI 3-P phosphatase (1-16:1, 2-16:1), cell envelope, EC 3.1.3.-, 3.1.3.36
   H2O + 1-phosphatidyl-1D-myo-inositol 3-phosphate (1-16:1, 2-16:1) => 1-phosphatidyl-1D-myo-inositol (1-16:1, 2-16:1) + phosphate  (cell envelope)
   Genes: KQC41046.1 or KQC41448.1
   Note: Included by getModelFromHomology

113. phosphatidylinositol 4-kinase (1-16:1, 2-16:1), cell envelope, EC 2.7.1.67
   ATP + 1-phosphatidyl-1D-myo-inositol (1-16:1, 2-16:1) => H+ + ADP + 1-phosphatidyl-1D-myo-inositol 4-phosphate (1-16:1, 2-16:1)  (cell envelope)
   Genes: KQC41583.1 or KQC42389.1 or KQC43062.1 or KQC43063.1
   Note: Included by getModelFromHomology

114. PI 4-P 5-kinase (1-16:1, 2-16:1), cell envelope, EC 2.7.1.68
   ATP + 1-phosphatidyl-1D-myo-inositol 4-phosphate (1-16:1, 2-16:1) => H+ + ADP + 1-phosphatidyl-1D-myo-inositol 4,5-bisphosphate (1-16:1, 2-16:1)  (cell envelope)
   Genes: KQC44772.1
   Note: Included by getModelFromHomology

115. PI 4,5-P2 phosphatase (1-16:1, 2-16:1), cell envelope, EC 3.1.3.-, 3.1.3.36
   1-phosphatidyl-1D-myo-inositol 4,5-bisphosphate (1-16:1, 2-16:1) + H2O => 1-phosphatidyl-1D-myo-inositol 4-phosphate (1-16:1, 2-16:1) + phosphate  (cell envelope)
   Genes: KQC41046.1 or KQC41448.1 or KQC43210.1
   Note: Included by getModelFromHomology

116. PI 4-P phosphatase (1-16:1, 2-16:1), cell envelope, EC 3.1.3.-, 3.1.3.36
   1-phosphatidyl-1D-myo-inositol 4-phosphate (1-16:1, 2-16:1) + H2O => 1-phosphatidyl-1D-myo-inositol (1-16:1, 2-16:1) + phosphate  (cell envelope)
   Genes: KQC41046.1 or KQC41448.1
   Note: Included by getModelFromHomology

117. PI 3,5-P2 phosphatase (1-18:0, 2-16:1), cell envelope, EC 3.1.3.-, 3.1.3.36
   H2O + 1-phosphatidyl-1D-myo-inositol 3,5-bisphosphate (1-18:0, 2-16:1) => phosphate + 1-phosphatidyl-1D-myo-inositol 3-phosphate (1-18:0, 2-16:1)  (cell envelope)
   Genes: KQC41046.1 or KQC41448.1
   Note: Included by getModelFromHomology

118. PI 3-P phosphatase (1-18:0, 2-16:1), cell envelope, EC 3.1.3.-, 3.1.3.36
   H2O + 1-phosphatidyl-1D-myo-inositol 3-phosphate (1-18:0, 2-16:1) => 1-phosphatidyl-1D-myo-inositol (1-18:0, 2-16:1) + phosphate  (cell envelope)
   Genes: KQC41046.1 or KQC41448.1
   Note: Included by getModelFromHomology

119. phosphatidylinositol 4-kinase (1-18:0, 2-16:1), cell envelope, EC 2.7.1.67
   ATP + 1-phosphatidyl-1D-myo-inositol (1-18:0, 2-16:1) => H+ + ADP + 1-phosphatidyl-1D-myo-inositol 4-phosphate (1-18:0, 2-16:1)  (cell envelope)
   Genes: KQC41583.1 or KQC42389.1 or KQC43062.1 or KQC43063.1
   Note: Included by getModelFromHomology

120. PI 4-P 5-kinase (1-18:0, 2-16:1), cell envelope, EC 2.7.1.68
   ATP + 1-phosphatidyl-1D-myo-inositol 4-phosphate (1-18:0, 2-16:1) => H+ + ADP + 1-phosphatidyl-1D-myo-inositol 4,5-bisphosphate (1-18:0, 2-16:1)  (cell envelope)
   Genes: KQC44772.1
   Note: Included by getModelFromHomology

121. PI 4,5-P2 phosphatase (1-18:0, 2-16:1), cell envelope, EC 3.1.3.-, 3.1.3.36
   1-phosphatidyl-1D-myo-inositol 4,5-bisphosphate (1-18:0, 2-16:1) + H2O => 1-phosphatidyl-1D-myo-inositol 4-phosphate (1-18:0, 2-16:1) + phosphate  (cell envelope)
   Genes: KQC41046.1 or KQC41448.1 or KQC43210.1
   Note: Included by getModelFromHomology

122. PI 4-P phosphatase (1-18:0, 2-16:1), cell envelope, EC 3.1.3.-, 3.1.3.36
   1-phosphatidyl-1D-myo-inositol 4-phosphate (1-18:0, 2-16:1) + H2O => 1-phosphatidyl-1D-myo-inositol (1-18:0, 2-16:1) + phosphate  (cell envelope)
   Genes: KQC41046.1 or KQC41448.1
   Note: Included by getModelFromHomology

123. PI 3,5-P2 phosphatase (1-18:1, 2-16:1), cell envelope, EC 3.1.3.-, 3.1.3.36
   H2O + 1-phosphatidyl-1D-myo-inositol 3,5-bisphosphate (1-18:1, 2-16:1) => phosphate + 1-phosphatidyl-1D-myo-inositol 3-phosphate (1-18:1, 2-16:1)  (cell envelope)
   Genes: KQC41046.1 or KQC41448.1
   Note: Included by getModelFromHomology

124. PI 3-P phosphatase (1-18:1, 2-16:1), cell envelope, EC 3.1.3.-, 3.1.3.36
   H2O + 1-phosphatidyl-1D-myo-inositol 3-phosphate (1-18:1, 2-16:1) => 1-phosphatidyl-1D-myo-inositol (1-18:1, 2-16:1) + phosphate  (cell envelope)
   Genes: KQC41046.1 or KQC41448.1
   Note: Included by getModelFromHomology

125. phosphatidylinositol 4-kinase (1-18:1, 2-16:1), cell envelope, EC 2.7.1.67
   ATP + 1-phosphatidyl-1D-myo-inositol (1-18:1, 2-16:1) => H+ + ADP + 1-phosphatidyl-1D-myo-inositol 4-phosphate (1-18:1, 2-16:1)  (cell envelope)
   Genes: KQC41583.1 or KQC42389.1 or KQC43062.1 or KQC43063.1
   Note: Included by getModelFromHomology

126. PI 4-P 5-kinase (1-18:1, 2-16:1), cell envelope, EC 2.7.1.68
   ATP + 1-phosphatidyl-1D-myo-inositol 4-phosphate (1-18:1, 2-16:1) => H+ + ADP + 1-phosphatidyl-1D-myo-inositol 4,5-bisphosphate (1-18:1, 2-16:1)  (cell envelope)
   Genes: KQC44772.1
   Note: Included by getModelFromHomology

127. PI 4,5-P2 phosphatase (1-18:1, 2-16:1), cell envelope, EC 3.1.3.-, 3.1.3.36
   1-phosphatidyl-1D-myo-inositol 4,5-bisphosphate (1-18:1, 2-16:1) + H2O => 1-phosphatidyl-1D-myo-inositol 4-phosphate (1-18:1, 2-16:1) + phosphate  (cell envelope)
   Genes: KQC41046.1 or KQC41448.1 or KQC43210.1
   Note: Included by getModelFromHomology

128. PI 4-P phosphatase (1-18:1, 2-16:1), cell envelope, EC 3.1.3.-, 3.1.3.36
   1-phosphatidyl-1D-myo-inositol 4-phosphate (1-18:1, 2-16:1) + H2O => 1-phosphatidyl-1D-myo-inositol (1-18:1, 2-16:1) + phosphate  (cell envelope)
   Genes: KQC41046.1 or KQC41448.1
   Note: Included by getModelFromHomology

129. PI 3,5-P2 phosphatase (1-16:0, 2-18:1), cell envelope, EC 3.1.3.-, 3.1.3.36
   H2O + 1-phosphatidyl-1D-myo-inositol 3,5-bisphosphate (1-16:0, 2-18:1) => phosphate + 1-phosphatidyl-1D-myo-inositol 3-phosphate (1-16:0, 2-18:1)  (cell envelope)
   Genes: KQC41046.1 or KQC41448.1
   Note: Included by getModelFromHomology

130. PI 3-P phosphatase (1-16:0, 2-18:1), cell envelope, EC 3.1.3.-, 3.1.3.36
   H2O + 1-phosphatidyl-1D-myo-inositol 3-phosphate (1-16:0, 2-18:1) => 1-phosphatidyl-1D-myo-inositol (1-16:0, 2-18:1) + phosphate  (cell envelope)
   Genes: KQC41046.1 or KQC41448.1
   Note: Included by getModelFromHomology

131. phosphatidylinositol 4-kinase (1-16:0, 2-18:1), cell envelope, EC 2.7.1.67
   ATP + 1-phosphatidyl-1D-myo-inositol (1-16:0, 2-18:1) => H+ + ADP + 1-phosphatidyl-1D-myo-inositol 4-phosphate (1-16:0, 2-18:1)  (cell envelope)
   Genes: KQC41583.1 or KQC42389.1 or KQC43062.1 or KQC43063.1
   Note: Included by getModelFromHomology

132. PI 4-P 5-kinase (1-16:0, 2-18:1), cell envelope, EC 2.7.1.68
   ATP + 1-phosphatidyl-1D-myo-inositol 4-phosphate (1-16:0, 2-18:1) => H+ + ADP + 1-phosphatidyl-1D-myo-inositol 4,5-bisphosphate (1-16:0, 2-18:1)  (cell envelope)
   Genes: KQC44772.1
   Note: Included by getModelFromHomology

133. PI 4,5-P2 phosphatase (1-16:0, 2-18:1), cell envelope, EC 3.1.3.-, 3.1.3.36
   1-phosphatidyl-1D-myo-inositol 4,5-bisphosphate (1-16:0, 2-18:1) + H2O => 1-phosphatidyl-1D-myo-inositol 4-phosphate (1-16:0, 2-18:1) + phosphate  (cell envelope)
   Genes: KQC41046.1 or KQC41448.1 or KQC43210.1
   Note: Included by getModelFromHomology

134. PI 4-P phosphatase (1-16:0, 2-18:1), cell envelope, EC 3.1.3.-, 3.1.3.36
   1-phosphatidyl-1D-myo-inositol 4-phosphate (1-16:0, 2-18:1) + H2O => 1-phosphatidyl-1D-myo-inositol (1-16:0, 2-18:1) + phosphate  (cell envelope)
   Genes: KQC41046.1 or KQC41448.1
   Note: Included by getModelFromHomology

135. PI 3,5-P2 phosphatase (1-16:1, 2-18:1), cell envelope, EC 3.1.3.-, 3.1.3.36
   H2O + 1-phosphatidyl-1D-myo-inositol 3,5-bisphosphate (1-16:1, 2-18:1) => phosphate + 1-phosphatidyl-1D-myo-inositol 3-phosphate (1-16:1, 2-18:1)  (cell envelope)
   Genes: KQC41046.1 or KQC41448.1
   Note: Included by getModelFromHomology

136. PI 3-P phosphatase (1-16:1, 2-18:1), cell envelope, EC 3.1.3.-, 3.1.3.36
   H2O + 1-phosphatidyl-1D-myo-inositol 3-phosphate (1-16:1, 2-18:1) => 1-phosphatidyl-1D-myo-inositol (1-16:1, 2-18:1) + phosphate  (cell envelope)
   Genes: KQC41046.1 or KQC41448.1
   Note: Included by getModelFromHomology

137. phosphatidylinositol 4-kinase (1-16:1, 2-18:1), cell envelope, EC 2.7.1.67
   ATP + 1-phosphatidyl-1D-myo-inositol (1-16:1, 2-18:1) => H+ + ADP + 1-phosphatidyl-1D-myo-inositol 4-phosphate (1-16:1, 2-18:1)  (cell envelope)
   Genes: KQC41583.1 or KQC42389.1 or KQC43062.1 or KQC43063.1
   Note: Included by getModelFromHomology

138. PI 4-P 5-kinase (1-16:1, 2-18:1), cell envelope, EC 2.7.1.68
   ATP + 1-phosphatidyl-1D-myo-inositol 4-phosphate (1-16:1, 2-18:1) => H+ + ADP + 1-phosphatidyl-1D-myo-inositol 4,5-bisphosphate (1-16:1, 2-18:1)  (cell envelope)
   Genes: KQC44772.1
   Note: Included by getModelFromHomology

139. PI 4,5-P2 phosphatase (1-16:1, 2-18:1), cell envelope, EC 3.1.3.-, 3.1.3.36
   1-phosphatidyl-1D-myo-inositol 4,5-bisphosphate (1-16:1, 2-18:1) + H2O => 1-phosphatidyl-1D-myo-inositol 4-phosphate (1-16:1, 2-18:1) + phosphate  (cell envelope)
   Genes: KQC41046.1 or KQC41448.1 or KQC43210.1
   Note: Included by getModelFromHomology

140. PI 4-P phosphatase (1-16:1, 2-18:1), cell envelope, EC 3.1.3.-, 3.1.3.36
   1-phosphatidyl-1D-myo-inositol 4-phosphate (1-16:1, 2-18:1) + H2O => 1-phosphatidyl-1D-myo-inositol (1-16:1, 2-18:1) + phosphate  (cell envelope)
   Genes: KQC41046.1 or KQC41448.1
   Note: Included by getModelFromHomology

141. PI 3,5-P2 phosphatase (1-18:0, 2-18:1), cell envelope, EC 3.1.3.-, 3.1.3.36
   H2O + 1-phosphatidyl-1D-myo-inositol 3,5-bisphosphate (1-18:0, 2-18:1) => phosphate + 1-phosphatidyl-1D-myo-inositol 3-phosphate (1-18:0, 2-18:1)  (cell envelope)
   Genes: KQC41046.1 or KQC41448.1
   Note: Included by getModelFromHomology

142. PI 3-P phosphatase (1-18:0, 2-18:1), cell envelope, EC 3.1.3.-, 3.1.3.36
   H2O + 1-phosphatidyl-1D-myo-inositol 3-phosphate (1-18:0, 2-18:1) => 1-phosphatidyl-1D-myo-inositol (1-18:0, 2-18:1) + phosphate  (cell envelope)
   Genes: KQC41046.1 or KQC41448.1
   Note: Included by getModelFromHomology

143. phosphatidylinositol 4-kinase (1-18:0, 2-18:1), cell envelope, EC 2.7.1.67
   ATP + 1-phosphatidyl-1D-myo-inositol (1-18:0, 2-18:1) => H+ + ADP + 1-phosphatidyl-1D-myo-inositol 4-phosphate (1-18:0, 2-18:1)  (cell envelope)
   Genes: KQC41583.1 or KQC42389.1 or KQC43062.1 or KQC43063.1
   Note: Included by getModelFromHomology

144. PI 4-P 5-kinase (1-18:0, 2-18:1), cell envelope, EC 2.7.1.68
   ATP + 1-phosphatidyl-1D-myo-inositol 4-phosphate (1-18:0, 2-18:1) => H+ + ADP + 1-phosphatidyl-1D-myo-inositol 4,5-bisphosphate (1-18:0, 2-18:1)  (cell envelope)
   Genes: KQC44772.1
   Note: Included by getModelFromHomology

145. PI 4,5-P2 phosphatase (1-18:0, 2-18:1), cell envelope, EC 3.1.3.-, 3.1.3.36
   1-phosphatidyl-1D-myo-inositol 4,5-bisphosphate (1-18:0, 2-18:1) + H2O => 1-phosphatidyl-1D-myo-inositol 4-phosphate (1-18:0, 2-18:1) + phosphate  (cell envelope)
   Genes: KQC41046.1 or KQC41448.1 or KQC43210.1
   Note: Included by getModelFromHomology

146. PI 4-P phosphatase (1-18:0, 2-18:1), cell envelope, EC 3.1.3.-, 3.1.3.36
   1-phosphatidyl-1D-myo-inositol 4-phosphate (1-18:0, 2-18:1) + H2O => 1-phosphatidyl-1D-myo-inositol (1-18:0, 2-18:1) + phosphate  (cell envelope)
   Genes: KQC41046.1 or KQC41448.1
   Note: Included by getModelFromHomology

147. PI 3,5-P2 phosphatase (1-18:1, 2-18:1), cell envelope, EC 3.1.3.-, 3.1.3.36
   H2O + 1-phosphatidyl-1D-myo-inositol 3,5-bisphosphate (1-18:1, 2-18:1) => phosphate + 1-phosphatidyl-1D-myo-inositol 3-phosphate (1-18:1, 2-18:1)  (cell envelope)
   Genes: KQC41046.1 or KQC41448.1
   Note: Included by getModelFromHomology

148. PI 3-P phosphatase (1-18:1, 2-18:1), cell envelope, EC 3.1.3.-, 3.1.3.36
   H2O + 1-phosphatidyl-1D-myo-inositol 3-phosphate (1-18:1, 2-18:1) => 1-phosphatidyl-1D-myo-inositol (1-18:1, 2-18:1) + phosphate  (cell envelope)
   Genes: KQC41046.1 or KQC41448.1
   Note: Included by getModelFromHomology

149. phosphatidylinositol 4-kinase (1-18:1, 2-18:1), cell envelope, EC 2.7.1.67
   ATP + 1-phosphatidyl-1D-myo-inositol (1-18:1, 2-18:1) => H+ + ADP + 1-phosphatidyl-1D-myo-inositol 4-phosphate (1-18:1, 2-18:1)  (cell envelope)
   Genes: KQC41583.1 or KQC42389.1 or KQC43062.1 or KQC43063.1
   Note: Included by getModelFromHomology

150. PI 4-P 5-kinase (1-18:1, 2-18:1), cell envelope, EC 2.7.1.68
   ATP + 1-phosphatidyl-1D-myo-inositol 4-phosphate (1-18:1, 2-18:1) => H+ + ADP + 1-phosphatidyl-1D-myo-inositol 4,5-bisphosphate (1-18:1, 2-18:1)  (cell envelope)
   Genes: KQC44772.1
   Note: Included by getModelFromHomology

151. PI 4,5-P2 phosphatase (1-18:1, 2-18:1), cell envelope, EC 3.1.3.-, 3.1.3.36
   1-phosphatidyl-1D-myo-inositol 4,5-bisphosphate (1-18:1, 2-18:1) + H2O => 1-phosphatidyl-1D-myo-inositol 4-phosphate (1-18:1, 2-18:1) + phosphate  (cell envelope)
   Genes: KQC41046.1 or KQC41448.1 or KQC43210.1
   Note: Included by getModelFromHomology

152. PI 4-P phosphatase (1-18:1, 2-18:1), cell envelope, EC 3.1.3.-, 3.1.3.36
   1-phosphatidyl-1D-myo-inositol 4-phosphate (1-18:1, 2-18:1) + H2O => 1-phosphatidyl-1D-myo-inositol (1-18:1, 2-18:1) + phosphate  (cell envelope)
   Genes: KQC41046.1 or KQC41448.1
   Note: Included by getModelFromHomology

153. PI 3,5-P2 phosphatase (1-16:0, 2-16:1), cytoplasm, EC 3.1.3.-, 3.1.3.36
   H2O + 1-phosphatidyl-1D-myo-inositol 3,5-bisphosphate (1-16:0, 2-16:1) => phosphate + 1-phosphatidyl-1D-myo-inositol 3-phosphate (1-16:0, 2-16:1)  (cytoplasm)
   Genes: KQC41046.1 or KQC41448.1
   Note: Included by getModelFromHomology

154. PI 3-P phosphatase (1-16:0, 2-16:1), cytoplasm, EC 3.1.3.-, 3.1.3.36, 3.1.3.64
   H2O + 1-phosphatidyl-1D-myo-inositol 3-phosphate (1-16:0, 2-16:1) => phosphate + 1-phosphatidyl-1D-myo-inositol (1-16:0, 2-16:1)  (cytoplasm)
   Genes: KQC41046.1 or KQC41448.1 or KQC42874.1
   Note: Included by getModelFromHomology

155. PI 3,5-P2 phosphatase (1-16:1, 2-16:1), cytoplasm, EC 3.1.3.-, 3.1.3.36
   H2O + 1-phosphatidyl-1D-myo-inositol 3,5-bisphosphate (1-16:1, 2-16:1) => phosphate + 1-phosphatidyl-1D-myo-inositol 3-phosphate (1-16:1, 2-16:1)  (cytoplasm)
   Genes: KQC41046.1 or KQC41448.1
   Note: Included by getModelFromHomology

156. PI 3-P phosphatase (1-16:1, 2-16:1), cytoplasm, EC 3.1.3.-, 3.1.3.36, 3.1.3.64
   H2O + 1-phosphatidyl-1D-myo-inositol 3-phosphate (1-16:1, 2-16:1) => phosphate + 1-phosphatidyl-1D-myo-inositol (1-16:1, 2-16:1)  (cytoplasm)
   Genes: KQC41046.1 or KQC41448.1 or KQC42874.1
   Note: Included by getModelFromHomology

157. PI 3,5-P2 phosphatase (1-18:0, 2-16:1), cytoplasm, EC 3.1.3.-, 3.1.3.36
   H2O + 1-phosphatidyl-1D-myo-inositol 3,5-bisphosphate (1-18:0, 2-16:1) => phosphate + 1-phosphatidyl-1D-myo-inositol 3-phosphate (1-18:0, 2-16:1)  (cytoplasm)
   Genes: KQC41046.1 or KQC41448.1
   Note: Included by getModelFromHomology

158. PI 3-P phosphatase (1-18:0, 2-16:1), cytoplasm, EC 3.1.3.-, 3.1.3.36, 3.1.3.64
   H2O + 1-phosphatidyl-1D-myo-inositol 3-phosphate (1-18:0, 2-16:1) => phosphate + 1-phosphatidyl-1D-myo-inositol (1-18:0, 2-16:1)  (cytoplasm)
   Genes: KQC41046.1 or KQC41448.1 or KQC42874.1
   Note: Included by getModelFromHomology

159. PI 3,5-P2 phosphatase (1-18:1, 2-16:1), cytoplasm, EC 3.1.3.-, 3.1.3.36
   H2O + 1-phosphatidyl-1D-myo-inositol 3,5-bisphosphate (1-18:1, 2-16:1) => phosphate + 1-phosphatidyl-1D-myo-inositol 3-phosphate (1-18:1, 2-16:1)  (cytoplasm)
   Genes: KQC41046.1 or KQC41448.1
   Note: Included by getModelFromHomology

160. PI 3-P phosphatase (1-18:1, 2-16:1), cytoplasm, EC 3.1.3.-, 3.1.3.36, 3.1.3.64
   H2O + 1-phosphatidyl-1D-myo-inositol 3-phosphate (1-18:1, 2-16:1) => phosphate + 1-phosphatidyl-1D-myo-inositol (1-18:1, 2-16:1)  (cytoplasm)
   Genes: KQC41046.1 or KQC41448.1 or KQC42874.1
   Note: Included by getModelFromHomology

161. PI 3,5-P2 phosphatase (1-16:0, 2-18:1), cytoplasm, EC 3.1.3.-, 3.1.3.36
   H2O + 1-phosphatidyl-1D-myo-inositol 3,5-bisphosphate (1-16:0, 2-18:1) => phosphate + 1-phosphatidyl-1D-myo-inositol 3-phosphate (1-16:0, 2-18:1)  (cytoplasm)
   Genes: KQC41046.1 or KQC41448.1
   Note: Included by getModelFromHomology

162. PI 3-P phosphatase (1-16:0, 2-18:1), cytoplasm, EC 3.1.3.-, 3.1.3.36, 3.1.3.64
   H2O + 1-phosphatidyl-1D-myo-inositol 3-phosphate (1-16:0, 2-18:1) => phosphate + 1-phosphatidyl-1D-myo-inositol (1-16:0, 2-18:1)  (cytoplasm)
   Genes: KQC41046.1 or KQC41448.1 or KQC42874.1
   Note: Included by getModelFromHomology

163. PI 3,5-P2 phosphatase (1-16:1, 2-18:1), cytoplasm, EC 3.1.3.-, 3.1.3.36
   H2O + 1-phosphatidyl-1D-myo-inositol 3,5-bisphosphate (1-16:1, 2-18:1) => phosphate + 1-phosphatidyl-1D-myo-inositol 3-phosphate (1-16:1, 2-18:1)  (cytoplasm)
   Genes: KQC41046.1 or KQC41448.1
   Note: Included by getModelFromHomology

164. PI 3-P phosphatase (1-16:1, 2-18:1), cytoplasm, EC 3.1.3.-, 3.1.3.36, 3.1.3.64
   H2O + 1-phosphatidyl-1D-myo-inositol 3-phosphate (1-16:1, 2-18:1) => phosphate + 1-phosphatidyl-1D-myo-inositol (1-16:1, 2-18:1)  (cytoplasm)
   Genes: KQC41046.1 or KQC41448.1 or KQC42874.1
   Note: Included by getModelFromHomology

165. PI 3,5-P2 phosphatase (1-18:0, 2-18:1), cytoplasm, EC 3.1.3.-, 3.1.3.36
   H2O + 1-phosphatidyl-1D-myo-inositol 3,5-bisphosphate (1-18:0, 2-18:1) => phosphate + 1-phosphatidyl-1D-myo-inositol 3-phosphate (1-18:0, 2-18:1)  (cytoplasm)
   Genes: KQC41046.1 or KQC41448.1
   Note: Included by getModelFromHomology

166. PI 3-P phosphatase (1-18:0, 2-18:1), cytoplasm, EC 3.1.3.-, 3.1.3.36, 3.1.3.64
   H2O + 1-phosphatidyl-1D-myo-inositol 3-phosphate (1-18:0, 2-18:1) => phosphate + 1-phosphatidyl-1D-myo-inositol (1-18:0, 2-18:1)  (cytoplasm)
   Genes: KQC41046.1 or KQC41448.1 or KQC42874.1
   Note: Included by getModelFromHomology

167. PI 3,5-P2 phosphatase (1-18:1, 2-18:1), cytoplasm, EC 3.1.3.-, 3.1.3.36
   H2O + 1-phosphatidyl-1D-myo-inositol 3,5-bisphosphate (1-18:1, 2-18:1) => phosphate + 1-phosphatidyl-1D-myo-inositol 3-phosphate (1-18:1, 2-18:1)  (cytoplasm)
   Genes: KQC41046.1 or KQC41448.1
   Note: Included by getModelFromHomology

168. PI 3-P phosphatase (1-18:1, 2-18:1), cytoplasm, EC 3.1.3.-, 3.1.3.36, 3.1.3.64
   H2O + 1-phosphatidyl-1D-myo-inositol 3-phosphate (1-18:1, 2-18:1) => phosphate + 1-phosphatidyl-1D-myo-inositol (1-18:1, 2-18:1)  (cytoplasm)
   Genes: KQC41046.1 or KQC41448.1 or KQC42874.1
   Note: Included by getModelFromHomology

169. PI 4,5-P2 phosphatase (1-16:0, 2-16:1), cytoplasm, EC 3.1.3.-, 3.1.3.36
   H2O + 1-phosphatidyl-1D-myo-inositol 4,5-bisphosphate (1-16:0, 2-16:1) => phosphate + 1-phosphatidyl-1D-myo-inositol 4-phosphate (1-16:0, 2-16:1)  (cytoplasm)
   Genes: KQC41046.1 or KQC41448.1 or KQC43210.1
   Note: Included by getModelFromHomology

170. PI 4-P phosphatase (1-16:0, 2-16:1), cytoplasm, EC 3.1.3.-, 3.1.3.36
   H2O + 1-phosphatidyl-1D-myo-inositol 4-phosphate (1-16:0, 2-16:1) => phosphate + 1-phosphatidyl-1D-myo-inositol (1-16:0, 2-16:1)  (cytoplasm)
   Genes: KQC41046.1 or KQC41448.1
   Note: Included by getModelFromHomology

171. PI 4,5-P2 phosphatase (1-16:1, 2-16:1), cytoplasm, EC 3.1.3.-, 3.1.3.36
   H2O + 1-phosphatidyl-1D-myo-inositol 4,5-bisphosphate (1-16:1, 2-16:1) => phosphate + 1-phosphatidyl-1D-myo-inositol 4-phosphate (1-16:1, 2-16:1)  (cytoplasm)
   Genes: KQC41046.1 or KQC41448.1 or KQC43210.1
   Note: Included by getModelFromHomology

172. PI 4-P phosphatase (1-16:1, 2-16:1), cytoplasm, EC 3.1.3.-, 3.1.3.36
   H2O + 1-phosphatidyl-1D-myo-inositol 4-phosphate (1-16:1, 2-16:1) => phosphate + 1-phosphatidyl-1D-myo-inositol (1-16:1, 2-16:1)  (cytoplasm)
   Genes: KQC41046.1 or KQC41448.1
   Note: Included by getModelFromHomology

173. PI 4,5-P2 phosphatase (1-18:0, 2-16:1), cytoplasm, EC 3.1.3.-, 3.1.3.36
   H2O + 1-phosphatidyl-1D-myo-inositol 4,5-bisphosphate (1-18:0, 2-16:1) => phosphate + 1-phosphatidyl-1D-myo-inositol 4-phosphate (1-18:0, 2-16:1)  (cytoplasm)
   Genes: KQC41046.1 or KQC41448.1 or KQC43210.1
   Note: Included by getModelFromHomology

174. PI 4-P phosphatase (1-18:0, 2-16:1), cytoplasm, EC 3.1.3.-, 3.1.3.36
   H2O + 1-phosphatidyl-1D-myo-inositol 4-phosphate (1-18:0, 2-16:1) => phosphate + 1-phosphatidyl-1D-myo-inositol (1-18:0, 2-16:1)  (cytoplasm)
   Genes: KQC41046.1 or KQC41448.1
   Note: Included by getModelFromHomology

175. PI 4,5-P2 phosphatase (1-18:1, 2-16:1), cytoplasm, EC 3.1.3.-, 3.1.3.36
   H2O + 1-phosphatidyl-1D-myo-inositol 4,5-bisphosphate (1-18:1, 2-16:1) => phosphate + 1-phosphatidyl-1D-myo-inositol 4-phosphate (1-18:1, 2-16:1)  (cytoplasm)
   Genes: KQC41046.1 or KQC41448.1 or KQC43210.1
   Note: Included by getModelFromHomology

176. PI 4-P phosphatase (1-18:1, 2-16:1), cytoplasm, EC 3.1.3.-, 3.1.3.36
   H2O + 1-phosphatidyl-1D-myo-inositol 4-phosphate (1-18:1, 2-16:1) => phosphate + 1-phosphatidyl-1D-myo-inositol (1-18:1, 2-16:1)  (cytoplasm)
   Genes: KQC41046.1 or KQC41448.1
   Note: Included by getModelFromHomology

177. PI 4,5-P2 phosphatase (1-16:0, 2-18:1), cytoplasm, EC 3.1.3.-, 3.1.3.36
   H2O + 1-phosphatidyl-1D-myo-inositol 4,5-bisphosphate (1-16:0, 2-18:1) => phosphate + 1-phosphatidyl-1D-myo-inositol 4-phosphate (1-16:0, 2-18:1)  (cytoplasm)
   Genes: KQC41046.1 or KQC41448.1 or KQC43210.1
   Note: Included by getModelFromHomology

178. PI 4-P phosphatase (1-16:0, 2-18:1), cytoplasm, EC 3.1.3.-, 3.1.3.36
   H2O + 1-phosphatidyl-1D-myo-inositol 4-phosphate (1-16:0, 2-18:1) => phosphate + 1-phosphatidyl-1D-myo-inositol (1-16:0, 2-18:1)  (cytoplasm)
   Genes: KQC41046.1 or KQC41448.1
   Note: Included by getModelFromHomology

179. PI 4,5-P2 phosphatase (1-16:1, 2-18:1), cytoplasm, EC 3.1.3.-, 3.1.3.36
   H2O + 1-phosphatidyl-1D-myo-inositol 4,5-bisphosphate (1-16:1, 2-18:1) => phosphate + 1-phosphatidyl-1D-myo-inositol 4-phosphate (1-16:1, 2-18:1)  (cytoplasm)
   Genes: KQC41046.1 or KQC41448.1 or KQC43210.1
   Note: Included by getModelFromHomology

180. PI 4-P phosphatase (1-16:1, 2-18:1), cytoplasm, EC 3.1.3.-, 3.1.3.36
   H2O + 1-phosphatidyl-1D-myo-inositol 4-phosphate (1-16:1, 2-18:1) => phosphate + 1-phosphatidyl-1D-myo-inositol (1-16:1, 2-18:1)  (cytoplasm)
   Genes: KQC41046.1 or KQC41448.1
   Note: Included by getModelFromHomology

181. PI 4,5-P2 phosphatase (1-18:0, 2-18:1), cytoplasm, EC 3.1.3.-, 3.1.3.36
   H2O + 1-phosphatidyl-1D-myo-inositol 4,5-bisphosphate (1-18:0, 2-18:1) => phosphate + 1-phosphatidyl-1D-myo-inositol 4-phosphate (1-18:0, 2-18:1)  (cytoplasm)
   Genes: KQC41046.1 or KQC41448.1 or KQC43210.1
   Note: Included by getModelFromHomology

182. PI 4-P phosphatase (1-18:0, 2-18:1), cytoplasm, EC 3.1.3.-, 3.1.3.36
   H2O + 1-phosphatidyl-1D-myo-inositol 4-phosphate (1-18:0, 2-18:1) => phosphate + 1-phosphatidyl-1D-myo-inositol (1-18:0, 2-18:1)  (cytoplasm)
   Genes: KQC41046.1 or KQC41448.1
   Note: Included by getModelFromHomology

183. PI 4,5-P2 phosphatase (1-18:1, 2-18:1), cytoplasm, EC 3.1.3.-, 3.1.3.36
   H2O + 1-phosphatidyl-1D-myo-inositol 4,5-bisphosphate (1-18:1, 2-18:1) => phosphate + 1-phosphatidyl-1D-myo-inositol 4-phosphate (1-18:1, 2-18:1)  (cytoplasm)
   Genes: KQC41046.1 or KQC41448.1 or KQC43210.1
   Note: Included by getModelFromHomology

184. PI 4-P phosphatase (1-18:1, 2-18:1), cytoplasm, EC 3.1.3.-, 3.1.3.36
   H2O + 1-phosphatidyl-1D-myo-inositol 4-phosphate (1-18:1, 2-18:1) => phosphate + 1-phosphatidyl-1D-myo-inositol (1-18:1, 2-18:1)  (cytoplasm)
   Genes: KQC41046.1 or KQC41448.1
   Note: Included by getModelFromHomology

185. PI 4,5-P2 phosphatase (1-16:0, 2-16:1), ER membrane, EC 3.1.3.36
   H2O + 1-phosphatidyl-1D-myo-inositol 4,5-bisphosphate (1-16:0, 2-16:1) => phosphate + 1-phosphatidyl-1D-myo-inositol 4-phosphate (1-16:0, 2-16:1)  (endoplasmic reticulum membrane)
   Genes: KQC41197.1
   Note: Included by getModelFromHomology

186. PI 4-P phosphatase (1-16:0, 2-16:1), ER membrane, EC 3.1.3.-
   H2O + 1-phosphatidyl-1D-myo-inositol 4-phosphate (1-16:0, 2-16:1) => phosphate + 1-phosphatidyl-1D-myo-inositol (1-16:0, 2-16:1)  (endoplasmic reticulum membrane)
   Genes: KQC42816.1
   Note: Included by getModelFromHomology

187. PI 4,5-P2 phosphatase (1-16:1, 2-16:1), ER membrane, EC 3.1.3.36
   H2O + 1-phosphatidyl-1D-myo-inositol 4,5-bisphosphate (1-16:1, 2-16:1) => phosphate + 1-phosphatidyl-1D-myo-inositol 4-phosphate (1-16:1, 2-16:1)  (endoplasmic reticulum membrane)
   Genes: KQC41197.1
   Note: Included by getModelFromHomology

188. PI 4-P phosphatase (1-16:1, 2-16:1), ER membrane, EC 3.1.3.-
   H2O + 1-phosphatidyl-1D-myo-inositol 4-phosphate (1-16:1, 2-16:1) => phosphate + 1-phosphatidyl-1D-myo-inositol (1-16:1, 2-16:1)  (endoplasmic reticulum membrane)
   Genes: KQC42816.1
   Note: Included by getModelFromHomology

189. PI 4,5-P2 phosphatase (1-18:0, 2-16:1), ER membrane, EC 3.1.3.36
   H2O + 1-phosphatidyl-1D-myo-inositol 4,5-bisphosphate (1-18:0, 2-16:1) => phosphate + 1-phosphatidyl-1D-myo-inositol 4-phosphate (1-18:0, 2-16:1)  (endoplasmic reticulum membrane)
   Genes: KQC41197.1
   Note: Included by getModelFromHomology

190. PI 4-P phosphatase (1-18:0, 2-16:1), ER membrane, EC 3.1.3.-
   H2O + 1-phosphatidyl-1D-myo-inositol 4-phosphate (1-18:0, 2-16:1) => phosphate + 1-phosphatidyl-1D-myo-inositol (1-18:0, 2-16:1)  (endoplasmic reticulum membrane)
   Genes: KQC42816.1
   Note: Included by getModelFromHomology

191. PI 4,5-P2 phosphatase (1-18:1, 2-16:1), ER membrane, EC 3.1.3.36
   H2O + 1-phosphatidyl-1D-myo-inositol 4,5-bisphosphate (1-18:1, 2-16:1) => phosphate + 1-phosphatidyl-1D-myo-inositol 4-phosphate (1-18:1, 2-16:1)  (endoplasmic reticulum membrane)
   Genes: KQC41197.1
   Note: Included by getModelFromHomology

192. PI 4-P phosphatase (1-18:1, 2-16:1), ER membrane, EC 3.1.3.-
   H2O + 1-phosphatidyl-1D-myo-inositol 4-phosphate (1-18:1, 2-16:1) => phosphate + 1-phosphatidyl-1D-myo-inositol (1-18:1, 2-16:1)  (endoplasmic reticulum membrane)
   Genes: KQC42816.1
   Note: Included by getModelFromHomology

193. PI 4,5-P2 phosphatase (1-16:0, 2-18:1), ER membrane, EC 3.1.3.36
   H2O + 1-phosphatidyl-1D-myo-inositol 4,5-bisphosphate (1-16:0, 2-18:1) => phosphate + 1-phosphatidyl-1D-myo-inositol 4-phosphate (1-16:0, 2-18:1)  (endoplasmic reticulum membrane)
   Genes: KQC41197.1
   Note: Included by getModelFromHomology

194. PI 4-P phosphatase (1-16:0, 2-18:1), ER membrane, EC 3.1.3.-
   H2O + 1-phosphatidyl-1D-myo-inositol 4-phosphate (1-16:0, 2-18:1) => phosphate + 1-phosphatidyl-1D-myo-inositol (1-16:0, 2-18:1)  (endoplasmic reticulum membrane)
   Genes: KQC42816.1
   Note: Included by getModelFromHomology

195. PI 4,5-P2 phosphatase (1-16:1, 2-18:1), ER membrane, EC 3.1.3.36
   H2O + 1-phosphatidyl-1D-myo-inositol 4,5-bisphosphate (1-16:1, 2-18:1) => phosphate + 1-phosphatidyl-1D-myo-inositol 4-phosphate (1-16:1, 2-18:1)  (endoplasmic reticulum membrane)
   Genes: KQC41197.1
   Note: Included by getModelFromHomology

196. PI 4-P phosphatase (1-16:1, 2-18:1), ER membrane, EC 3.1.3.-
   H2O + 1-phosphatidyl-1D-myo-inositol 4-phosphate (1-16:1, 2-18:1) => phosphate + 1-phosphatidyl-1D-myo-inositol (1-16:1, 2-18:1)  (endoplasmic reticulum membrane)
   Genes: KQC42816.1
   Note: Included by getModelFromHomology

197. PI 4,5-P2 phosphatase (1-18:0, 2-18:1), ER membrane, EC 3.1.3.36
   H2O + 1-phosphatidyl-1D-myo-inositol 4,5-bisphosphate (1-18:0, 2-18:1) => phosphate + 1-phosphatidyl-1D-myo-inositol 4-phosphate (1-18:0, 2-18:1)  (endoplasmic reticulum membrane)
   Genes: KQC41197.1
   Note: Included by getModelFromHomology

198. PI 4-P phosphatase (1-18:0, 2-18:1), ER membrane, EC 3.1.3.-
   H2O + 1-phosphatidyl-1D-myo-inositol 4-phosphate (1-18:0, 2-18:1) => phosphate + 1-phosphatidyl-1D-myo-inositol (1-18:0, 2-18:1)  (endoplasmic reticulum membrane)
   Genes: KQC42816.1
   Note: Included by getModelFromHomology

199. PI 4,5-P2 phosphatase (1-18:1, 2-18:1), ER membrane, EC 3.1.3.36
   H2O + 1-phosphatidyl-1D-myo-inositol 4,5-bisphosphate (1-18:1, 2-18:1) => phosphate + 1-phosphatidyl-1D-myo-inositol 4-phosphate (1-18:1, 2-18:1)  (endoplasmic reticulum membrane)
   Genes: KQC41197.1
   Note: Included by getModelFromHomology

200. PI 4-P phosphatase (1-18:1, 2-18:1), ER membrane, EC 3.1.3.-
   H2O + 1-phosphatidyl-1D-myo-inositol 4-phosphate (1-18:1, 2-18:1) => phosphate + 1-phosphatidyl-1D-myo-inositol (1-18:1, 2-18:1)  (endoplasmic reticulum membrane)
   Genes: KQC42816.1
   Note: Included by getModelFromHomology

Subsystem: Inositol phosphate metabolism